A KEGG organism pathway
Organism: Dolichospermum sp. DET69 (Prokaryotes > Bacteria > Cyanobacteriota > Dolichospermum)
Derived from the reference map by orthology, which does not show that the pathway is active here.
Only part of this genome's gene assignments is listed here.

Genes
  murG (EZY12_12825): UDP-N-acetylglucosamine--N-acetylmuramyl-(pentapeptide) pyrophosphoryl-undecaprenol N-acetylglucosamine transferase [K02563; EC 2.4.1.227]
  EZY12_20875: D-alanyl-D-alanine carboxypeptidase family protein [K07260; EC 3.4.17.14]
  EZY12_09435: D-alanyl-D-alanine dipeptidase [K08641; EC 3.4.13.22]

This pathway is Vancomycin resistance - Dolichospermum sp. DET69.
KEGG pathway dot01502
Class: Human Diseases > Drug resistance: antimicrobial
